Cardiolipin Biosynthesis CL(i-12:0/a-21:0/a-17:0/i-18:0) (SMP0050479, PW051387)

Organism: Homo sapiens
Category: Disease

Summary
Cardiolipin (CL) is an important component of the inner mitochondrial membrane where it constitutes about 20% of the total lipid composition. It is essential for the optimal function of numerous enzymes that are involved in mitochondrial energy metabolism. (Wikipedia) Cardiolipin biosynthesis occurs mainly in the mitochondria, but there also exists an alternative synthesis route for CDP-diacylglycerol that takes place in the endoplasmic reticulum. This second route may supplement this pathway. All membrane-localized enzymes are coloured dark green in the image. First, dihydroxyacetone phosphate (or glycerone phosphate) from glycolysis is used by the cytosolic enzyme glycerol-3-phosphate dehydrogenase [NAD(+)] to synthesize sn-glycerol 3-phosphate. Second, the mitochondrial outer membrane enzyme glycerol-3-phosphate acyltransferase esterifies an acyl-group to the sn-1 position of sn-glycerol 3-phosphate to form 1-acyl-sn-glycerol 3-phosphate (lysophosphatidic acid or LPA). Third, the enzyme 1-acyl-sn-glycerol-3-phosphate acyltransferase converts LPA into phosphatidic acid (PA or 1,2-diacyl-sn-glycerol 3-phosphate) by esterifying an acyl-group to the sn-2 position of the glycerol backbone. PA is then transferred to the inner mitochondrial membrane to continue cardiolipin synthesis. Fourth, magnesium-dependent phosphatidate cytidylyltransferase catalyzes the conversion of PA into CDP-diacylglycerol. Fifth, CDP-diacylglycerol--glycerol-3-phosphate 3-phosphatidyltransferase synthesizes phosphatidylglycerophosphate (PGP). Sixth, phosphatidylglycerophosphatase and protein-tyrosine phosphatase dephosphorylates PGP to form phosphatidylglycerol (PG). Last, cardiolipin synthase catalyzes the synthesis of cardiolipin by transferring a phosphatidyl group from a second CDP-diacylglycerol to PG. It requires a divalent metal cation cofactor. Newly synthesized cardiolipins undergo remodeling, a process carried out by the enzyme tafazzin. A mutated tafazzin gene disrupts this post-synthetic remodeling and causes Barth syndrome (BTHS), an X-linked human disease (PMID: 16973164). BTHS patients seem to lack acyl specificity and consequently, many potential cardiolipin species can exist (PMID: 16226238).

Steps
1. NADH + Dihydroxyacetone phosphate + Hydrogen Ion => NAD + Glycerol 3-phosphate; enzyme: Glycerol-3-phosphate dehydrogenase [NAD(+)], cytoplasmic (GPD1)
2. Isododecanoyl-CoA + Glycerol 3-phosphate => Coenzyme A + LPA(i-12:0/0:0); enzyme: Glycerol-3-phosphate acyltransferase 1, mitochondrial (GPAM)
3. LPA(i-12:0/0:0) + Anteisoheneicosanoyl-CoA => Coenzyme A + PA(i-12:0/a-21:0); enzyme: 1-acyl-sn-glycerol-3-phosphate acyltransferase epsilon (AGPAT5)
4. Cytidine triphosphate + PA(i-12:0/a-21:0) => CDP-DG(i-12:0/a-21:0) + Pyrophosphate; enzyme: Phosphatidate cytidylyltransferase 2 (CDS2); EC 2.7.7.41
5. CDP-DG(i-12:0/a-21:0) + Glycerol 3-phosphate => Cytidine monophosphate + PGP(i-12:0/a-21:0); enzyme: CDP-diacylglycerol--glycerol-3-phosphate 3-phosphatidyltransferase, mitochondrial (PGS1); EC 2.7.8.5
6. Water + PGP(i-12:0/a-21:0) => Phosphate + PG(i-12:0/a-21:0); enzyme: Phosphatidylglycerophosphatase and protein-tyrosine phosphatase 1 (PTPMT1)
7. CDP-DG(a-17:0/i-18:0) + PG(i-12:0/a-21:0) => Cytidine monophosphate + CL(i-12:0/a-21:0/a-17:0/i-18:0); enzyme: Cardiolipin synthase (CRLS1)

Linked pathways
Glycolysis via Dihydroxyacetone phosphate

Proteins
Phosphatidate cytidylyltransferase 2 (CDS2, O95674); Cardiolipin synthase (CRLS1, Q9UJA2); CDP-diacylglycerol--glycerol-3-phosphate 3-phosphatidyltransferase, mitochondrial (PGS1, Q32NB8); Glycerol-3-phosphate acyltransferase 1, mitochondrial (GPAM, Q9HCL2); Glycerol-3-phosphate dehydrogenase [NAD(+)], cytoplasmic (GPD1, P21695); Phosphatidylglycerophosphatase and protein-tyrosine phosphatase 1 (PTPMT1, Q8WUK0); 1-acyl-sn-glycerol-3-phosphate acyltransferase epsilon (AGPAT5, Q9NUQ2)

Metabolites
Anteisoheneicosanoyl-CoA; CDP-DG(a-17:0/i-18:0); CDP-DG(i-12:0/a-21:0); CL(i-12:0/a-21:0/a-17:0/i-18:0); Coenzyme A; Cytidine monophosphate; Cytidine triphosphate; Dihydroxyacetone phosphate; Glycerol 3-phosphate; Hydrogen Ion; Isododecanoyl-CoA; LPA(i-12:0/0:0); NAD; NADH; PA(i-12:0/a-21:0); PG(i-12:0/a-21:0); PGP(i-12:0/a-21:0); Phosphate; Pyrophosphate; Water

References
PMID 16678169, PMID 21173190, PMID 22409430, PMID 18238778, PMID 16460752, PMID 24549054, PMID 7772607, PMID 14702039, PMID 17974005